One subsystem of AGORA2 Yersinia enterocolitica subsp palearctica YE 150, a genome-scale metabolic model of Yersinia enterocolitica subsp palearctica YE 150, version 2.01: 3 reactions and 2 genes.

1. Glycodeoxycholate hydrolysis by bile salt hydrolase (EC 3.5.1.24), periplasmatic
   Glycodeoxycholic Acid + H2O → deoxycholic acid + Glycine + H+  (periplasm)

2. rxn03289
   3alpha,7alpha,12alpha,24-Tetrahydroxy-5beta-cholestanoyl-CoA + NAD+ ⇌ 3alpha,7alpha,12alpha-trihydroxy-24-oxo-5beta-cholestan-26-oyl-CoA(4-) + H+ + NADH  (cytosol)
   Genes: YE150_RS04195 or YE150_RS19375

3. Taurodeoxycholate hydrolysis by bile salt hydrolase (EC 3.5.1.24), periplasmatic
   H2O + Taurodeoxycholic acid → deoxycholic acid + Taurine  (periplasm)

Genes: YE150_RS04195, YE150_RS19375

Subsystem: Bile acid metabolism